Path2Models BMID000000141127: Cyanoamino acid metabolism
Organism: Taylorella asinigenitalis (strain MCE3)
5 reactions and 6 genes.
The model assigns no subsystems; reactions are grouped by the KEGG pathway of their KEGG reaction, so a group may be only a fragment of its pathway. Arrows are two-way because the pipeline did not curate directions.

1. 5,10-Methylenetetrahydrofolate:glycine hydroxymethyltransferase, EC 2.1.2.1
   (6R)-5,10-methylenetetrahydrofolate + H2O + glycine ⇌ L-serine + (6S)-5,6,7,8-tetrahydrofolate  (intracellular)
   Genes: TASI_1367 or TASI_0323 or MetaCyc_GH5G_1362_MONOMER
   KEGG R00945

2. (5-Glutamyl)-peptide:amino-acid 5-glutamyltransferase, EC 2.3.2.2
   H2O + gamma-Glutamyl-beta-cyanoalanine ⇌ H(+) + 3-cyano-L-alaninate + L-glutamate  (intracellular)
   Genes: TASI_0743
   KEGG R03970

3. gamma-Glutamyl-beta-aminopropiononitrile amidohydrolase, EC 2.3.2.2
   H2O + gamma-glutamyl-beta-aminopropiononitrile ⇌ β-aminopropionitrile + L-glutamate  (intracellular)
   Genes: TASI_0743
   KEGG R03971

4. L-Asparagine amidohydrolase, EC 3.5.1.1, 3.5.1.38, 3.5.5.4
   NH4(+) + L-aspartate(1-) ⇌ L-asparagine zwitterion + H2O  (intracellular)
   Genes: TASI_0257 or MetaCyc_GH5G_256_MONOMER
   KEGG R00485

5. L-aspartate:ammonia ligase (AMP-forming), EC 6.3.1.1, 6.3.5.4
   H(+) + diphosphate(3-) + AMP + L-asparagine zwitterion ⇌ NH4(+) + ATP + L-aspartate(1-)  (intracellular)
   Genes: TASI_0257
   KEGG R00483

Genes: TASI_0257, MetaCyc_GH5G_256_MONOMER, TASI_1367, TASI_0323, MetaCyc_GH5G_1362_MONOMER, TASI_0743